One subsystem of lane121s003958_shovill (franciscozorrilla/soil_auxo), a genome-scale metabolic model of an organism or community that the file does not name: 7 reactions and 1 gene.
The model file names no subsystems; reactions are grouped by the subsystem or pathway that their identifiers have in BiGG, VMH, KEGG or MetaCyc, so a group may be only a fragment of its pathway.

- Ethanesulfonate + Flavin mononucleotide reduced C17H21N4O9P + O2 => Acetaldehyde + FMN C17H19N4O9P + H2O + H+ + Sulfite in the cytosol. FMN dependent monooxygenase  ethanesulfonate, encoded by contig00001_25.
- Butanesulfonate + Flavin mononucleotide reduced C17H21N4O9P + O2 => Butanal + FMN C17H19N4O9P + H2O + H+ + Sulfite in the cytosol. FMN dependent monooxygenase  butanesulfonate, encoded by contig00001_25.
- Flavin mononucleotide reduced C17H21N4O9P + Hexanesulfonate + O2 => FMN C17H19N4O9P + H2O + H+ + Hexanal + Sulfite in the cytosol. FMN dependent monooxygenase  hexanesulfonate, encoded by contig00001_25.
- Flavin mononucleotide reduced C17H21N4O9P + O2 + Taurine => Aminoacetaldehyde C2H5NO + FMN C17H19N4O9P + H2O + H+ + Sulfite in the cytosol. FMN dependent monooxygenase  taurine, encoded by contig00001_25.
- Flavin mononucleotide reduced C17H21N4O9P + O2 + Sulfoacetate => FMN C17H19N4O9P + Glyoxylate + H2O + H+ + Sulfite in the cytosol. FMN dependent monooxygenase  sulfoacetate, encoded by contig00001_25.
- Flavin mononucleotide reduced C17H21N4O9P + Isethionate + O2 => FMN C17H19N4O9P + Glycolaldehyde + H2O + H+ + Sulfite in the cytosol. FMN dependent monooxygenase  isethionate, encoded by contig00001_25.
- Flavin mononucleotide reduced C17H21N4O9P + Methanesulfonate + O2 => Formaldehyde + FMN C17H19N4O9P + H2O + H+ + Sulfite in the cytosol. FmnRD dependent monooxygenase  methanesulfonate, encoded by contig00001_25.

Subsystem: Phosphate and sulfur